Lactobacillus jensenii IM11 (Tjmoutinho/Lactobacillus): Benzoate degradation
Organism: Lactobacillus jensenii IM11
3 reactions and 3 genes.
The model file names no subsystems; reactions are grouped by the subsystem or pathway that their identifiers have in BiGG, VMH, KEGG or MetaCyc, so a group may be only a fragment of its pathway.

reaction | equation | compartment | EC | gene rule | PMID
rxn01452_c: (S)-3-Hydroxybutanoyl-CoA:NADP+ oxidoreductase | NADP + (S)-3-Hydroxybutyryl-CoA ⇌ NADPH + H+ + Acetoacetyl-CoA | cytosol | 1.1.1.157 | 1434652_._3_._peg_._1198 or 1434652_._3_._peg_._1198 | -
rxn02483_c: 4-Carboxymuconolactone carboxy-lyase | H+ + 4-Carboxymuconolactone → CO2 + 3-oxoadipate-enol-lactone | cytosol | 4.1.1.44 | 1434652_._3_._peg_._226 or 1434652_._3_._peg_._227 | -
rxn00963_c: 4-hydroxybenzoate,NADPH:oxygen oxidoreductase (1-hydroxylating, decarboxylating) | H2O + NADP + CO2 + Quinol → NADPH + O2 + 2 H+ + 4-Hydroxybenzoate | cytosol | 1.14.13.64 | - | -

Genes: 1434652_._3_._peg_._1198, 1434652_._3_._peg_._226, 1434652_._3_._peg_._227